One subsystem of ccme_p (ZOROLOLO/Chroococcidiopsis_GEM), a genome-scale metabolic model of an organism or community that the file does not name: 47 reactions and 9 genes.

1. Ethanol:NAD+ oxidoreductase, EC 1.1.1.1
   NAD + Ethanol <-> H+ + NADH + Acetaldehyde  (cytosol)
   Genes: NZ_CP083761_1_2855 or NZ_CP083761_1_3654 or NZ_CP083761_1_3656
   KEGG R00754; MetaNetX MNXR95725

2. Acetaldehyde:NAD+ oxidoreductase, EC 1.2.1.3
   H2O + NAD + Acetaldehyde -> 2 H+ + NADH + Acetate  (cytosol)
   Genes: NZ_CP083761_1_1101 or NZ_CP083761_1_3811 or NZ_CP083761_1_3982 or NZ_CP083761_1_4588 or NZ_CP083761_1_847
   KEGG R00710; MetaNetX MNXR95749

3. Acetaldehyde:NADP+ oxidoreductase, EC 1.2.1.5
   H2O + NADP + Acetaldehyde -> 2 H+ + NADPH + Acetate  (cytosol)
   Genes: NZ_CP083761_1_3811 or NZ_CP083761_1_3982 or NZ_CP083761_1_847
   KEGG R00711; MetaNetX MNXR95750

4. 3-aminopropanal:NAD+ oxidoreductase, EC 1.2.1.3
   2 H+ + NADH + beta-Alanine <-> H2O + NAD + 3-Aminopropanal  (cytosol)
   Genes: NZ_CP083761_1_1101 or NZ_CP083761_1_3811 or NZ_CP083761_1_3982 or NZ_CP083761_1_4588 or NZ_CP083761_1_847
   KEGG R00904; MetaNetX MNXR95748

5. Glycerol:NAD+ oxidoreductase, EC 1.1.1.1
   NAD + Glycerol <-> H+ + NADH + D-Glyceraldehyde  (cytosol)
   Genes: NZ_CP083761_1_1320 or NZ_CP083761_1_2855 or NZ_CP083761_1_3654 or NZ_CP083761_1_3656
   KEGG R01036; MetaNetX MNXR95709

6. Retinol:NAD+ oxidoreductase, EC 1.1.1.1
   NAD + Retinol <-> H+ + NADH + Retinal  (cytosol)
   Genes: NZ_CP083761_1_2855 or NZ_CP083761_1_3654 or NZ_CP083761_1_3656
   KEGG R02124; MetaNetX MNXR103439

7. (R)-Mevalonate:NAD+ oxidoreductase, EC 1.1.1.1
   NADH + Mevaldate -> NAD + Mevalonic acid  (cytosol)
   Genes: NZ_CP083761_1_2855 or NZ_CP083761_1_3654 or NZ_CP083761_1_3656
   KEGG R02246; MetaNetX MNXR107403

8. Propane-1,3-diol:NAD+ 1-oxidoreductase, EC 1.1.1.1
   H+ + NADH + Propanal <-> NAD + Optal  (cytosol)
   Genes: NZ_CP083761_1_2855 or NZ_CP083761_1_3654 or NZ_CP083761_1_3656
   KEGG R02377; MetaNetX MNXR95727

9. Phenylethylalcohol:NAD+ oxidoreductase, EC 1.1.1.1
   NAD + 2-phenylethanol <-> H+ + NADH + alpha-Tolualdehyde  (cytosol)
   Genes: NZ_CP083761_1_2855 or NZ_CP083761_1_3654 or NZ_CP083761_1_3656
   KEGG R02611; MetaNetX MNXR95722

10. Phenylacetaldehyde:NAD+ oxidoreductase, EC 1.2.1.5
   H2O + NAD + alpha-Tolualdehyde <-> H+ + NADH + PACT  (cytosol)
   Genes: NZ_CP083761_1_3811 or NZ_CP083761_1_3982 or NZ_CP083761_1_847
   KEGG R02536; MetaNetX MNXR95743

11. Aldehyde:NADP+ oxidoreductase, EC 1.2.1.5
   H2O + NADP + alpha-Tolualdehyde <-> H+ + NADPH + PACT  (cytosol)
   Genes: NZ_CP083761_1_3811 or NZ_CP083761_1_3982 or NZ_CP083761_1_847
   KEGG R02537; MetaNetX MNXR95742

12. 3,4-Dihydroxyphenylacetaldehyde:NAD+ oxidoreductase, EC 1.2.1.3
   H2O + NAD + Protocatechuatealdehyde <-> 2 H+ + NADH + Homoprotocatechuate  (cytosol)
   Genes: NZ_CP083761_1_1101 or NZ_CP083761_1_3811 or NZ_CP083761_1_3982 or NZ_CP083761_1_4588 or NZ_CP083761_1_847
   KEGG R03300; MetaNetX MNXR94831

13. 3,4-Dihydroxyphenylacetaldehyde:NADP+ oxidoreductase, EC 1.2.1.5
   H2O + NADP + Protocatechuatealdehyde <-> 2 H+ + NADPH + Homoprotocatechuate  (cytosol)
   Genes: NZ_CP083761_1_3811 or NZ_CP083761_1_3982 or NZ_CP083761_1_847
   KEGG R03302; MetaNetX MNXR94839

14. 4-Hydroxyphenylethanol:NAD+ oxidoreductase, EC 1.1.1.1
   NAD + Tyrosol <-> H+ + NADH + 4-Hydroxyphenylacetaldehyde  (cytosol)
   Genes: NZ_CP083761_1_2855 or NZ_CP083761_1_3654 or NZ_CP083761_1_3656
   KEGG R04304; MetaNetX MNXR108795

15. 4-Hydroxyphenylacetaldehyde:NAD+ oxidoreductase, EC 1.2.1.5
   H2O + NAD + 4-Hydroxyphenylacetaldehyde <-> 2 H+ + NADH + 4-Hydroxyphenylacetate  (cytosol)
   Genes: NZ_CP083761_1_3811
   MetaNetX MNXR95004

16. 4-Hydroxyphenylacetaldehyde:NADP+ oxidoreductase, EC 1.2.1.5
   H2O + NADP + 4-Hydroxyphenylacetaldehyde <-> 2 H+ + NADPH + 4-Hydroxyphenylacetate  (cytosol)
   Genes: NZ_CP083761_1_3811 or NZ_CP083761_1_3982 or NZ_CP083761_1_847
   MetaNetX MNXR95016

17. rxn03282, EC 1.1.1.1
   NAD + 5beta-Cholestane-3alpha,7alpha,26-triol <-> H+ + NADH + 3alpha,7alpha-Dihydroxy-5beta-cholestan-26-al  (cytosol)
   Genes: NZ_CP083761_1_2855 or NZ_CP083761_1_3654 or NZ_CP083761_1_3656
   KEGG R04805; MetaNetX MNXR109129

18. 3,4-Dihydroxyphenylethyleneglycol:NAD+ oxidoreductase, EC 1.1.1.1
   NAD + 3,4-Dihydroxyphenylethyleneglycol <-> H+ + NADH + 3,4-Dihydroxymandelaldehyde  (cytosol)
   Genes: NZ_CP083761_1_2855 or NZ_CP083761_1_3654 or NZ_CP083761_1_3656
   KEGG R04880; MetaNetX MNXR94833

19. 3,4-Dihydroxymandelaldehyde:NAD+ oxidoreductase, EC 1.2.1.3
   H2O + NAD + 3,4-Dihydroxymandelaldehyde <-> 2 H+ + NADH + Dihydroxymandelic acid  (cytosol)
   Genes: NZ_CP083761_1_1101 or NZ_CP083761_1_3811 or NZ_CP083761_1_3982 or NZ_CP083761_1_4588 or NZ_CP083761_1_847
   KEGG R04882; MetaNetX MNXR109188

20. 3,4-Dihydroxymandelaldehyde:NADP+ oxidoreductase, EC 1.2.1.5
   H2O + NADP + 3,4-Dihydroxymandelaldehyde <-> 2 H+ + NADPH + Dihydroxymandelic acid  (cytosol)
   Genes: NZ_CP083761_1_3811 or NZ_CP083761_1_3982 or NZ_CP083761_1_847
   KEGG R04883; MetaNetX MNXR109189

21. 3-Methoxy-4-hydroxyphenylacetaldehyde:NAD+ oxidoreductase, EC 1.2.1.5
   H2O + NAD + 3-Methoxy-4-hydroxyphenylacetaldehyde <-> 2 H+ + NADH + Homovanillate  (cytosol)
   Genes: NZ_CP083761_1_3811 or NZ_CP083761_1_3982 or NZ_CP083761_1_847
   KEGG R04888; MetaNetX MNXR109194

22. 3-Methoxy-4-hydroxyphenylacetaldehyde:NADP+ oxidoreductase, EC 1.2.1.5
   H2O + NADP + 3-Methoxy-4-hydroxyphenylacetaldehyde <-> 2 H+ + NADPH + Homovanillate  (cytosol)
   Genes: NZ_CP083761_1_3811 or NZ_CP083761_1_3982 or NZ_CP083761_1_847
   KEGG R04889; MetaNetX MNXR109195

23. 3-Methoxy-4-hydroxyphenylglycolaldehyde:NAD+ oxidoreductase, EC 1.2.1.3
   H2O + NAD + 3-Methoxy-4-hydroxyphenylglycolaldehyde <-> 2 H+ + NADH + Vanillylmandelic acid  (cytosol)
   Genes: NZ_CP083761_1_1101 or NZ_CP083761_1_3811 or NZ_CP083761_1_3982 or NZ_CP083761_1_4588 or NZ_CP083761_1_847
   KEGG R04891; MetaNetX MNXR109196

24. 3-Methoxy-4-hydroxyphenylglycolaldehyde:NADP+ oxidoreductase, EC 1.2.1.5
   H2O + NADP + 3-Methoxy-4-hydroxyphenylglycolaldehyde <-> 2 H+ + NADPH + Vanillylmandelic acid  (cytosol)
   Genes: NZ_CP083761_1_3811 or NZ_CP083761_1_3982 or NZ_CP083761_1_847
   KEGG R04892; MetaNetX MNXR109197

25. 3-Methylimidazole acetaldehyde:NAD+ oxidoreductase, EC 1.2.1.5
   H2O + NAD + Methylimidazoleacetaldehyde <-> 2 H+ + NADH + Methylimidazoleacetate  (cytosol)
   Genes: NZ_CP083761_1_3811 or NZ_CP083761_1_3982 or NZ_CP083761_1_847
   KEGG R04996; MetaNetX MNXR109276

26. 3-Methylbutanol:NAD(P) oxidoreductase, EC 1.1.1.1
   NAD + Isoamyl alcohol <-> H+ + NADH + 3-Methylbutanal  (cytosol)
   Genes: NZ_CP083761_1_2855 or NZ_CP083761_1_3654 or NZ_CP083761_1_3656
   MetaNetX MNXR95720

27. 1-hydroxymethylnaphthalene:NAD+ oxidoreductase, EC 1.1.1.1
   NAD + 1-Naphthalenemethanol <-> H+ + NADH + 1-Naphthaldehyde  (cytosol)
   Genes: NZ_CP083761_1_2855 or NZ_CP083761_1_3654 or NZ_CP083761_1_3656
   KEGG R06917; MetaNetX MNXR110642

28. (2-naphthyl)methanol:NAD+ oxidoreductase, EC 1.1.1.1
   NAD + (2-Naphthyl)methanol <-> H+ + NADH + 2-Naphthaldehyde  (cytosol)
   Genes: NZ_CP083761_1_2855 or NZ_CP083761_1_3654 or NZ_CP083761_1_3656
   KEGG R06927; MetaNetX MNXR110652

29. Chloral:NAD(P)+ oxidoreductase, EC 1.2.1.5
   NAD + Chloral hydrate -> 2 H+ + NADH + Trichloroacetate  (cytosol)
   Genes: NZ_CP083761_1_3811 or NZ_CP083761_1_3982 or NZ_CP083761_1_847
   KEGG R07104; MetaNetX MNXR110812

30. Trichloroethanol:NAD+ oxidoreductase, EC 1.1.1.1
   H+ + NADH + Chloral hydrate -> H2O + NAD + Trichloroethanol  (cytosol)
   Genes: NZ_CP083761_1_2855 or NZ_CP083761_1_3654 or NZ_CP083761_1_3656
   KEGG R07105; MetaNetX MNXR110813

31. aldehyde dehydrogenase [NAD(P)+], EC 1.2.1.5
   H2O + NAD + Butanal -> 2 H+ + NADH + Butyrate  (cytosol)
   Genes: NZ_CP083761_1_3811 or NZ_CP083761_1_3982 or NZ_CP083761_1_847

32. aldehyde dehydrogenase (indole-3-acetaldehyde, NADP), mitochondrial, EC 1.2.1.5
   H2O + NADP + Indoleacetaldehyde <-> 2 H+ + NADPH + Indoleacetate  (cytosol)
   Genes: NZ_CP083761_1_3811 or NZ_CP083761_1_3982 or NZ_CP083761_1_847

33. aldehyde dehydrogenase [NAD(P)+], EC 1.2.1.5
   H2O + NAD + Decanal <-> 2 H+ + NADH + Decanoate  (cytosol)
   Genes: NZ_CP083761_1_3811 or NZ_CP083761_1_3982 or NZ_CP083761_1_847
   MetaNetX MNXR120268

34. aldehyde dehydrogenase [NAD(P)+], EC 1.2.1.5
   H2O + NAD + Dodecanal <-> 2 H+ + NADH + ddca  (cytosol)
   Genes: NZ_CP083761_1_3811 or NZ_CP083761_1_3982 or NZ_CP083761_1_847
   MetaNetX MNXR120269

35. aldehyde dehydrogenase [NAD(P)+], EC 1.2.1.5
   H2O + NAD + tetradecanal <-> 2 H+ + NADH + Myristic acid  (cytosol)
   Genes: NZ_CP083761_1_3811 or NZ_CP083761_1_3982 or NZ_CP083761_1_847

36. aldehyde dehydrogenase [NAD(P)+], EC 1.2.1.5
   H2O + NAD + pentanal <-> 2 H+ + NADH + Valerate  (cytosol)
   Genes: NZ_CP083761_1_3811 or NZ_CP083761_1_3982 or NZ_CP083761_1_847

37. aldehyde dehydrogenase [NAD(P)+], EC 1.2.1.5
   H2O + NAD + hexanal <-> 2 H+ + NADH + Hexanoate  (cytosol)
   Genes: NZ_CP083761_1_3811 or NZ_CP083761_1_3982 or NZ_CP083761_1_847

38. aldehyde dehydrogenase [NAD(P)+], EC 1.2.1.5
   H2O + NAD + Heptanal <-> 2 H+ + NADH + HPA  (cytosol)
   Genes: NZ_CP083761_1_3811 or NZ_CP083761_1_3982 or NZ_CP083761_1_847

39. aldehyde dehydrogenase [NAD(P)+], EC 1.2.1.5
   H2O + NAD + nonanal <-> 2 H+ + NADH + Nonanoate  (cytosol)
   Genes: NZ_CP083761_1_3811 or NZ_CP083761_1_3982 or NZ_CP083761_1_847

40. alcophosphamide:NAD+ oxidoreductase, EC 1.1.1.1
   H+ + NADH + Aldophosphamide <-> NAD + Alcophosphamide  (cytosol)
   Genes: NZ_CP083761_1_2855 or NZ_CP083761_1_3654 or NZ_CP083761_1_3656
   KEGG R08281; MetaNetX MNXR111836

41. carboxyphosphamide:NAD+ oxidoreductase, EC 1.2.1.5
   H2O + NAD + Aldophosphamide <-> 2 H+ + NADH + Carboxyphosphamide  (cytosol)
   Genes: NZ_CP083761_1_3811 or NZ_CP083761_1_3982 or NZ_CP083761_1_847
   KEGG R08282; MetaNetX MNXR111837

42. carboxyphosphamide:NADP+ oxidoreductase, EC 1.2.1.5
   H2O + NADP + Aldophosphamide <-> 2 H+ + NADPH + Carboxyphosphamide  (cytosol)
   Genes: NZ_CP083761_1_3811 or NZ_CP083761_1_3982 or NZ_CP083761_1_847
   KEGG R08283; MetaNetX MNXR111838

43. 2-phenyl-1,3-propanediol monocarbamate:NAD+ oxidoreductase, EC 1.1.1.1
   NAD + 2-Phenyl-1,3-propanediol monocarbamate <-> H+ + NADH + 3-Carbamoyl-2-phenylpropionaldehyde  (cytosol)
   Genes: NZ_CP083761_1_2855 or NZ_CP083761_1_3654 or NZ_CP083761_1_3656
   KEGG R08306; MetaNetX MNXR111858

44. 3-carbamoyl-2-phenylpropionaldehyde:NAD+ oxidoreductase, EC 1.2.1.5
   H2O + NAD + 3-Carbamoyl-2-phenylpropionaldehyde <-> 2 H+ + NADH + 3-Carbamoyl-2-phenylpropionic acid  (cytosol)
   Genes: NZ_CP083761_1_3811 or NZ_CP083761_1_3982 or NZ_CP083761_1_847
   KEGG R08307; MetaNetX MNXR111859

45. 4-hydroxy-5-phenyltetrahydro-1,3-oxazin-2-one:NAD+ oxidoreductase, EC 1.1.1.1
   NAD + 4-Hydroxy-5-phenyltetrahydro-1,3-oxazin-2-one <-> H+ + NADH + 5-Phenyl-1,3-oxazinane-2,4-dione  (cytosol)
   Genes: NZ_CP083761_1_2855 or NZ_CP083761_1_3654 or NZ_CP083761_1_3656
   KEGG R08310; MetaNetX MNXR111862

46. trans-3-Chloro-2-propene-1-ol:NAD+ oxidoreductase, EC 1.1.1.1
   NAD + trans-3-Chloro-2-propene-1-ol <-> H+ + NADH + 3-Chloroallyl aldehyde  (cytosol)
   Genes: NZ_CP083761_1_2855 or NZ_CP083761_1_3654 or NZ_CP083761_1_3656
   KEGG R05233; MetaNetX MNXR109409

47. cis-3-Chloro-2-propene-1-ol:NAD+ oxidoreductase, EC 1.1.1.1
   NAD + cis-3-Chloro-2-propene-1-ol <-> H+ + NADH + cis-3-Chloroallyl aldehyde  (cytosol)
   Genes: NZ_CP083761_1_2855 or NZ_CP083761_1_3654 or NZ_CP083761_1_3656
   KEGG R05234; MetaNetX MNXR109410

Genes: NZ_CP083761_1_1101, NZ_CP083761_1_3811, NZ_CP083761_1_3982, NZ_CP083761_1_4588, NZ_CP083761_1_847, NZ_CP083761_1_2855, NZ_CP083761_1_3654, NZ_CP083761_1_3656, NZ_CP083761_1_1320

Subsystem: L-tryptophan degradation V (side chain pathway)